Beta oxidation of even-chain fatty acids (peroxisomal) in Homo sapiens
Subsystem of MDMAMB_231 (SysBioChalmers/EnzymeConstrained_humanModels), a genome-scale metabolic model of Homo sapiens. It holds 48 reactions and 9 genes.

1. HMR 3053 (HMR_3053)
   12,15,18,21-tetracosatetraenoyl-CoA + 11 CoA + 11 H2O + 11 NAD+ + 7 O2 → 12 acetyl-CoA + 11 H+ + 7 H2O2 + 11 NADH  (peroxisome)

2. Acyl Coenzyme A Oxidase (HMR_3057), EC 1.3.3.6
   hexacosanoyl-CoA + O2 → (2E)-hexacosenoyl-CoA + H2O2  (peroxisome)
   Genes: ACOX3 or ACOX1
   Evidence: PMID 7876265, 17458872

3. Enoyl Coenzyme A Hydratase (HMR_3058), EC 4.2.1.17
   (2E)-hexacosenoyl-CoA + H2O → 3-hydroxyhexacosanoyl-CoA  (peroxisome)
   Genes: HADHA and EHHADH and ECI1 and ECI2
   Evidence: PMID 16385454, 8902629, 9089413

4. 3-Hydroxyacyl Coenzyme A Dehydrogenase (HMR_3059), EC 1.1.1.35, 1.1.1.211
   3-hydroxyhexacosanoyl-CoA + NAD+ → 3-oxohexacosanoyl-CoA + H+ + NADH  (peroxisome)
   Genes: ACAA1 and EHHADH and HSD17B4
   Evidence: PMID 16385454, 8902629, 9089413

5. HMR_3060, EC 2.3.1.16
   3-oxohexacosanoyl-CoA + CoA → acetyl-CoA + tetracosanoyl-CoA  (peroxisome)
   Genes: ACAA1 and MYO5B
   Evidence: PMID 1679347

6. Acyl Coenzyme A Oxidase (HMR_3062), EC 1.3.3.6
   O2 + tetracosanoyl-CoA → (2E)-tetracosenoyl-CoA + H2O2  (peroxisome)
   Genes: ACOX3 or ACOX1

7. Enoyl Coenzyme A Hydratase (HMR_3063), EC 4.2.1.17
   (2E)-tetracosenoyl-CoA + H2O → 3-hydroxytetracosanoyl-CoA  (peroxisome)
   Genes: HADHA and EHHADH and ECI1 and ECI2

8. 3-Hydroxyacyl Coenzyme A Dehydrogenase (HMR_3064), EC 1.1.1.35, 1.1.1.211
   3-hydroxytetracosanoyl-CoA + NAD+ → 3-oxotetracosanoyl-CoA + H+ + NADH  (peroxisome)
   Genes: ACAA1 and EHHADH and HSD17B4

9. Acetyl Coenzyme A C-Acyltransferase (HMR_3065), EC 2.3.1.16
   3-oxotetracosanoyl-CoA + CoA → acetyl-CoA + docosanoyl-CoA  (peroxisome)
   Genes: ACAA1 and MYO5B

10. Acyl Coenzyme A Oxidase (HMR_3066), EC 1.3.3.6
   docosanoyl-CoA + O2 → (2E)-docosenoyl-CoA + H2O2  (peroxisome)
   Genes: ACOX3 or ACOX1

11. Enoyl Coenzyme A Hydratase (HMR_3067), EC 4.2.1.17
   (2E)-docosenoyl-CoA + H2O → 3-hydroxydocosanoyl-CoA  (peroxisome)
   Genes: HADHA and EHHADH and ECI1 and ECI2

12. 3-Hydroxyacyl Coenzyme A Dehydrogenase (HMR_3068), EC 1.1.1.35, 1.1.1.211
   3-hydroxydocosanoyl-CoA + NAD+ → 3-oxodocosanoyl-CoA + H+ + NADH  (peroxisome)
   Genes: ACAA1 and EHHADH and HSD17B4

13. Acetyl Coenzyme A C-Acyltransferase (HMR_3069), EC 2.3.1.16
   3-oxodocosanoyl-CoA + CoA → acetyl-CoA + eicosanoyl-CoA  (peroxisome)
   Genes: ACAA1 and MYO5B

14. Acyl Coenzyme A Oxidase (HMR_3070), EC 1.3.3.6
   eicosanoyl-CoA + O2 → (2E)-eicosenoyl-CoA + H2O2  (peroxisome)
   Genes: ACOX3 or ACOX1

15. Enoyl Coenzyme A Hydratase (HMR_3071), EC 4.2.1.17
   (2E)-eicosenoyl-CoA + H2O → 3-hydroxyeicosanoyl-CoA  (peroxisome)
   Genes: HADHA and EHHADH and ECI1 and ECI2

16. 3-Hydroxyacyl Coenzyme A Dehydrogenase (HMR_3072), EC 1.1.1.35, 1.1.1.211
   3-hydroxyeicosanoyl-CoA + NAD+ → 3-oxoeicosanoyl-CoA + H+ + NADH  (peroxisome)
   Genes: ACAA1 and EHHADH and HSD17B4

17. Acetyl Coenzyme A C-Acyltransferase (HMR_3073), EC 2.3.1.16
   3-oxoeicosanoyl-CoA + CoA → acetyl-CoA + stearoyl-CoA  (peroxisome)
   Genes: ACAA1 and MYO5B

18. HMR_3074, EC 1.3.3.6
   O2 + stearoyl-CoA → (2E)-octadecenoyl-CoA + H2O2  (peroxisome)
   Genes: ACOX3 or ACOX1

19. Enoyl Coenzyme A Hydratase (HMR_3075), EC 4.2.1.17
   (2E)-octadecenoyl-CoA + H2O → 3-hydroxyoctadecanoyl-CoA  (peroxisome)
   Genes: HADHA and EHHADH and ECI1 and ECI2

20. 3-Hydroxyacyl Coenzyme A Dehydrogenase (HMR_3076), EC 1.1.1.35, 1.1.1.211
   3-hydroxyoctadecanoyl-CoA + NAD+ → 3-oxooctadecanoyl-CoA + H+ + NADH  (peroxisome)
   Genes: ACAA1 and EHHADH and HSD17B4

21. HMR_3077, EC 2.3.1.16
   3-oxooctadecanoyl-CoA + CoA → acetyl-CoA + palmitoyl-CoA  (peroxisome)
   Genes: ACAA1 and MYO5B

22. HMR_3078, EC 1.3.3.6
   O2 + palmitoyl-CoA → (2E)-hexadecenoyl-CoA + H2O2  (peroxisome)
   Genes: ACOX3 or ACOX1
   Evidence: PMID 17603022, 6240978, 7876265

23. HMR_3079, EC 4.2.1.17
   (2E)-hexadecenoyl-CoA + H2O → (S)-3-hydroxyhexadecanoyl-CoA  (peroxisome)
   Genes: HADHA and EHHADH and ECI1 and ECI2
   Evidence: PMID 8012501, 8188243

24. HMR_3080, EC 1.1.1.35, 1.1.1.211
   (S)-3-hydroxyhexadecanoyl-CoA + NAD+ → 3-oxopalmitoyl-CoA + H+ + NADH  (peroxisome)
   Genes: ACAA1 and EHHADH and HSD17B4
   Evidence: PMID 10231530, 10329704, 1550553, 1651711, 7150615, 8188243, 8687463, 9553139

25. HMR_3081, EC 2.3.1.16
   3-oxopalmitoyl-CoA + CoA → acetyl-CoA + myristoyl-CoA  (peroxisome)
   Genes: ACAA1 and MYO5B
   Evidence: PMID 10706581, 1121274, 1679347, 3194209, 6378901, 8241273

26. HMR_3082, EC 1.3.3.6
   myristoyl-CoA + O2 → (2E)-tetradecenoyl-CoA + H2O2  (peroxisome)
   Genes: ACOX3 or ACOX1
   Evidence: PMID 17603022, 6240978, 7876265

27. HMR_3083, EC 4.2.1.17
   (2E)-tetradecenoyl-CoA + H2O → (S)-3-hydroxytetradecanoyl-CoA  (peroxisome)
   Genes: HADHA and EHHADH and ECI1 and ECI2
   Evidence: PMID 8012501, 8188243

28. HMR_3084, EC 1.1.1.35, 1.1.1.211
   (S)-3-hydroxytetradecanoyl-CoA + NAD+ → 3-oxotetradecanoyl-CoA + H+ + NADH  (peroxisome)
   Genes: ACAA1 and EHHADH and HSD17B4
   Evidence: PMID 10231530, 10329704, 1550553, 1651711, 7150615, 8188243, 8687463, 9553139

29. HMR_3085, EC 2.3.1.16
   3-oxotetradecanoyl-CoA + CoA → acetyl-CoA + lauroyl-CoA  (peroxisome)
   Genes: ACAA1 and MYO5B
   Evidence: PMID 1121274, 1679347, 3194209, 6378901, 8241273

30. HMR_3086, EC 1.3.3.6
   lauroyl-CoA + O2 → (2E)-dodecenoyl-CoA + H2O2  (peroxisome)
   Genes: ACOX3 or ACOX1
   Evidence: PMID 17603022, 6240978, 7876265

31. HMR_3087, EC 4.2.1.17
   (2E)-dodecenoyl-CoA + H2O → (S)-3-hydroxydodecanoyl-CoA  (peroxisome)
   Genes: HADHA and EHHADH and ECI1 and ECI2
   Evidence: PMID 8012501, 8188243

32. HMR_3088, EC 1.1.1.35, 1.1.1.211
   (S)-3-hydroxydodecanoyl-CoA + NAD+ → 3-oxododecanoyl-CoA + H+ + NADH  (peroxisome)
   Genes: ACAA1 and EHHADH and HSD17B4
   Evidence: PMID 10231530, 10329704, 1550553, 1651711, 7150615, 8188243, 8687463, 9553139

33. HMR_3089, EC 2.3.1.16
   3-oxododecanoyl-CoA + CoA → acetyl-CoA + decanoyl-CoA  (peroxisome)
   Genes: ACAA1 and MYO5B
   Evidence: PMID 1121274, 1679347, 3194209, 6378901, 8241273

34. HMR_3090, EC 1.3.3.6
   decanoyl-CoA + O2 → (2E)-decenoyl-CoA + H2O2  (peroxisome)
   Genes: ACOX3 or ACOX1
   Evidence: PMID 17603022, 6240978, 7876265

35. HMR_3091, EC 4.2.1.17
   (2E)-decenoyl-CoA + H2O → (S)-hydroxydecanoyl-CoA  (peroxisome)
   Genes: HADHA and EHHADH and ECI1 and ECI2
   Evidence: PMID 8012501, 8188243

36. HMR_3092, EC 1.1.1.35, 1.1.1.211
   (S)-hydroxydecanoyl-CoA + NAD+ → 3-oxodecanoyl-CoA + H+ + NADH  (peroxisome)
   Genes: ACAA1 and EHHADH and HSD17B4
   Evidence: PMID 10231530, 10329704, 1550553, 1651711, 7150615, 8188243, 8687463, 9553139

37. HMR_3093, EC 2.3.1.16
   3-oxodecanoyl-CoA + CoA → acetyl-CoA + octanoyl-CoA  (peroxisome)
   Genes: ACAA1 and MYO5B
   Evidence: PMID 1121274, 1679347, 3194209, 6378901, 8241273

38. Acyl Coenzyme A Oxidase (HMR_3094), EC 1.3.3.6
   O2 + octanoyl-CoA → (2E)-octenoyl-CoA + H2O2  (peroxisome)
   Genes: ACOX3 or ACOX1
   Evidence: PMID 13295225, 3597357

39. Enoyl Coenzyme A Hydratase (HMR_3095), EC 4.2.1.17
   (2E)-octenoyl-CoA + H2O → (S)-hydroxyoctanoyl-CoA  (peroxisome)
   Genes: HADHA and EHHADH and ECI1 and ECI2
   Evidence: PMID 8012501, 8188243, 13295248

40. 3-Hydroxyacyl Coenzyme A Dehydrogenase (HMR_3096), EC 1.1.1.35, 1.1.1.211
   (S)-hydroxyoctanoyl-CoA + NAD+ → 3-oxooctanoyl-CoA + H+ + NADH  (peroxisome)
   Genes: ACAA1 and EHHADH and HSD17B4
   Evidence: PMID 10231530, 10329704, 1550553, 1651711, 7150615, 8188243, 8687463, 9553139

41. Acetyl Coenzyme A C-Acyltransferase (HMR_3097), EC 2.3.1.16
   3-oxooctanoyl-CoA + CoA → acetyl-CoA + hexanoyl-CoA  (peroxisome)
   Genes: ACAA1 and MYO5B
   Evidence: PMID 1121274, 1679347, 3194209, 6378901, 8241273, 1550553

42. Acyl Coenzyme A Oxidase (HMR_3098), EC 1.3.3.6
   hexanoyl-CoA + O2 → (2E)-hexenoyl-CoA + H2O2  (peroxisome)
   Genes: ACOX3 or ACOX1
   Evidence: PMID 13295225, 3597357

43. Enoyl Coenzyme A Hydratase (HMR_3099), EC 4.2.1.17
   (2E)-hexenoyl-CoA + H2O → (S)-hydroxyhexanoyl-CoA  (peroxisome)
   Genes: HADHA and EHHADH and ECI1 and ECI2
   Evidence: PMID 8012501, 8188243

44. 3-Hydroxyacyl Coenzyme A Dehydrogenase (HMR_3100), EC 1.1.1.35, 1.1.1.211
   (S)-hydroxyhexanoyl-CoA + NAD+ → 3-oxohexanoyl-CoA + H+ + NADH  (peroxisome)
   Genes: ACAA1 and EHHADH and HSD17B4
   Evidence: PMID 10231530, 10329704, 1550553, 1651711, 7150615, 8188243, 8687463, 9553139

45. Acetyl Coenzyme A C-Acyltransferase (HMR_3101), EC 2.3.1.16
   3-oxohexanoyl-CoA + CoA → acetyl-CoA + butyryl-CoA  (peroxisome)
   Genes: ACAA1 and MYO5B
   Evidence: PMID 10806397, 1121274, 1679347, 1735445, 1979337, 2048733, 3194209, 6378901, 8241273, 1550553

46. Acyl Coenzyme A Oxidase (HMR_3102), EC 1.3.3.6
   butyryl-CoA + O2 → crotonyl-CoA + H2O2  (peroxisome)
   Genes: ACOX3 or ACOX1
   Evidence: PMID 13295225, 3597357

47. HMR_3103, EC 4.2.1.17
   crotonyl-CoA + H2O → (S)-3-hydroxybutyryl-CoA  (peroxisome)
   Genes: HADHA and EHHADH and ECI1 and ECI2
   Evidence: PMID 1735445, 8012501, 8188243, 13295248

48. HMR_3104, EC 1.1.1.35, 1.1.1.211
   (S)-3-hydroxybutyryl-CoA + NAD+ → acetoacetyl-CoA + H+ + NADH  (peroxisome)
   Genes: ACAA1 and EHHADH and HSD17B4
   Evidence: PMID 10231530, 10329704, 1651711, 1735445, 6773478, 7150615, 8188243, 8687463, 9553139